Path2Models BMID000000141248: Fatty acid elongation
Organism: Methanoregula boonei (strain 6A8)
2 reactions and 2 genes.
The model assigns no subsystems; reactions are grouped by the KEGG pathway of their KEGG reaction, so a group may be only a fragment of its pathway. Arrows are two-way because the pipeline did not curate directions.

reaction | equation | compartment | EC | gene rule | PMID
butanoyl-CoA:acetyl-CoA C-butanoyltransferase | CoA + 3-oxohexanoyl-CoA <-> acetyl-CoA(4-) + butanoyl-CoA | intracellular | 2.3.1.155, 2.3.1.16, 2.3.1.9 | MBOO_RS00800 | -
Palmitoyl-CoA hydrolase | H2O + palmitoyl-CoA <-> H(+) + palmitate + CoA | intracellular | 3.1.2.2, 3.1.2.22 | MBOO_RS00510 | -

Genes: MBOO_RS00800, MBOO_RS00510